One subsystem of Lactobacillus crispatus strain UMNLC23 (Tjmoutinho/Lactobacillus), a genome-scale metabolic model of Lactobacillus crispatus: 13 reactions and 10 genes.
The model file names no subsystems; reactions are grouped by the subsystem or pathway that their identifiers have in BiGG, VMH, KEGG or MetaCyc, so a group may be only a fragment of its pathway.

- CDPparatose ⇌ CDPtyvelose in the cytosol. CDP-3,6-dideoxy-D-glucose 2-epimerase (EC 5.1.3.10), encoded by 47770__SBML_DOTYSBML_DOT__peg_._964.
- H2O + N-Acetyl-D-glucosamine 6-phosphate ⇌ Acetate + D-Glucosamine phosphate in the cytosol. N-Acetyl-D-glucosamine-6-phosphate amidohydrolase (EC 3.5.1.25), encoded by 47770__SBML_DOTYSBML_DOT__peg_._1548.
- H2O + D-Glucosamine phosphate → NH3 + D-fructose-6-phosphate in the cytosol. D-glucosamine-6-phosphate aminohydrolase (ketol isomerizing) (EC 3.5.99.6), encoded by 47770__SBML_DOTYSBML_DOT__peg_._1067.
- D-Glucosamine1-phosphate ⇌ D-Glucosamine phosphate in the cytosol. D-Glucosamine 1-phosphate 1,6-phosphomutase (EC 5.4.2.10), encoded by 47770__SBML_DOTYSBML_DOT__peg_._1653.
- UTP + alpha-D-Xylose 1-phosphate ⇌ PPi + H+ + UDP-xylose in the cytosol. UTP:alpha-D-xylose-1-phosphate uridylyltransferase (EC 2.7.7.11), encoded by 47770__SBML_DOTYSBML_DOT__peg_._14.
- NADP + UDP-MurNAc ⇌ NADPH + H+ + UDP-N-acetylglucosamine enolpyruvate in the cytosol. UDP-N-acetylmuramate:NADP+ oxidoreductase (EC 1.1.1.158, 1.3.1.98), encoded by 47770__SBML_DOTYSBML_DOT__peg_._1646.
- UDP-N-acetylglucosamine + Phosphoenolpyruvate ⇌ Phosphate + UDP-N-acetylglucosamine enolpyruvate in the cytosol. Phosphoenolpyruvate:UDP-N-acetyl-D-glucosamine 1-carboxyvinyl-transferase (EC 2.5.1.7), encoded by 47770__SBML_DOTYSBML_DOT__peg_._1802.
- Acetyl-CoA + D-Glucosamine1-phosphate → CoA + H+ + N-Acetyl-D-glucosamine1-phosphate in the cytosol. Acetyl-CoA:D-glucosamine-1-phosphate N-acetyltransferase (EC 2.3.1.157), encoded by 47770__SBML_DOTYSBML_DOT__peg_._1812 and 47770__SBML_DOTYSBML_DOT__peg_._1812.
- UTP + N-Acetyl-D-glucosamine1-phosphate ⇌ PPi + UDP-N-acetylglucosamine in the cytosol. UTP:N-acetyl-alpha-D-glucosamine-1-phosphate uridylyltransferase (EC 2.7.7.23), encoded by 47770__SBML_DOTYSBML_DOT__peg_._1812 and 47770__SBML_DOTYSBML_DOT__peg_._1812.
- H2O + UDP-N-acetylglucosamine → UDP + N-Acetyl-D-mannosamine in the cytosol. UDP-N-acetyl-D-glucosamine 2-epimerase (EC 3.2.1.183, 5.1.3.14), encoded by 47770__SBML_DOTYSBML_DOT__peg_._964.
- UDP-N-acetylglucosamine ⇌ UDP-N-acetyl-D-galactosamine in the cytosol. UDP-N-acetyl-D-glucosamine 4-epimerase (EC 5.1.3.2, 5.1.3.7), encoded by 47770__SBML_DOTYSBML_DOT__peg_._1505.
- UDP-N-acetylglucosamine ⇌ UDP-N-acetyl-D-mannosamine in the cytosol. UDP-N-acetyl-D-glucosamine 2-epimerase (EC 5.1.3.14), encoded by 47770__SBML_DOTYSBML_DOT__peg_._964.
- ATP + D-Galacturonate ⇌ ADP + H+ + D-Galacturonate 1-phosphate in the cytosol. ATP:D-galacturonate 1-phosphotransferase (EC 2.7.1.44), encoded by 47770__SBML_DOTYSBML_DOT__peg_._1774.

Genes: 47770__SBML_DOTYSBML_DOT__peg_._964, 47770__SBML_DOTYSBML_DOT__peg_._1505, 47770__SBML_DOTYSBML_DOT__peg_._1548, 47770__SBML_DOTYSBML_DOT__peg_._14, 47770__SBML_DOTYSBML_DOT__peg_._1067, 47770__SBML_DOTYSBML_DOT__peg_._1646, 47770__SBML_DOTYSBML_DOT__peg_._1802, 47770__SBML_DOTYSBML_DOT__peg_._1812, 47770__SBML_DOTYSBML_DOT__peg_._1774, 47770__SBML_DOTYSBML_DOT__peg_._1653

Subsystem: Amino sugar and nucleotide sugar metabolism